Drug metabolism - other enzymes in an organism or community that the file does not name
Subsystem of 1496.3082.PATRIC.KEGGprot.bhi (csbl/cdifficile_diet_interactions), a genome-scale metabolic model of an organism or community that the file does not name. It holds 8 reactions and 13 genes.
The model file names no subsystems; reactions are grouped by the subsystem or pathway that their identifiers have in BiGG, VMH, KEGG or MetaCyc, so a group may be only a fragment of its pathway.
Identifiers like cdf:CD630_24380 are KEGG genes, often of other species, which seem to stand in for this genome's matching genes.

1. 5'-deoxy-5-fluorocytidine aminohydrolase, EC 3.5.4.5
   5'-Deoxy-5-fluorocytidine + H2O + H+ <-> Doxifluridine + NH3  (cytosol)
   Genes: cdf:CD630_24380

2. 5,6-dihydro-5-fluorouracil amidohydrolase, EC 3.5.2.2
   5-Fluorodihydrouracil + H2O <-> 2-Fluoro-3-ureidopropionic acid + H+  (cytosol)
   Genes: cdf:CD630_20830 or cdf:CD630_31780

3. 6-Methylthiopurine 5'-Monophosphate Ribonucleotide:Diphosphate Phospho-D-Ribosyltransferase, EC 2.4.2.8
   6-Methylmercaptopurine + PRPP <-> 6-Methylthioinosine-5'-monophosphate + PPi + H+  (cytosol)
   Genes: cdf:CD630_26910 or cdf:CD630_32310

4. 6-Thioinosine 5'-Monophosphate:Diphosphate Phospho-D-Ribosyltransferase, EC 2.4.2.8
   Mercaptopurine + PRPP <-> 6-Thioinosine 5'-monophosphate + PPi + H+  (cytosol)
   Genes: cdf:CD630_26910 or cdf:CD630_32310

5. 6-thioinosine 5'-monophosphate:NAD+ oxidoreductase, EC 1.1.1.205
   6-Thioinosine 5'-monophosphate + H2O + NAD <-> 6-Thioxanthine 5'-monophosphate + NADH + H+  (cytosol)
   Genes: mfs:MFS40622_0148 or mru:mru_1208 or cdf:CD630_23350 or nir:NSED_00660 or mka:MK1600

6. 6-Thioxanthine 5'-Monophosphate:L-Glutamine Amido-Ligase (Amp-Forming), EC 6.3.5.2
   H2O + ATP + L-Glutamine + 6-Thioxanthine 5'-monophosphate <-> 6-Thioguanosine monophosphate + PPi + AMP + L-Glutamate + 3 H+  (cytosol)
   Genes: cdf:CD630_01980

7. 6-Thioguanosine Monophosphate:Diphosphate Phospho-D-Ribosyltransferase, EC 2.4.2.8
   Thioguanine + PRPP <-> 6-Thioguanosine monophosphate + PPi + H+  (cytosol)
   Genes: cdf:CD630_26910 or cdf:CD630_32310

8. ATP:5-fluorouridine 5'-phosphotransferase, EC 2.7.1.48
   5-Fluorouridine + ATP <-> 5-Fluorouridine monophosphate + ADP + H+  (cytosol)
   Genes: cdf:CD630_05570 or ial:IALB_0134

Genes: cdf:CD630_24380, cdf:CD630_20830, cdf:CD630_31780, mfs:MFS40622_0148, mru:mru_1208, cdf:CD630_23350, nir:NSED_00660, mka:MK1600, cdf:CD630_26910, cdf:CD630_32310, cdf:CD630_05570, ial:IALB_0134, cdf:CD630_01980